Glycine, serine and threonine metabolism in Gardnerella vaginalis
Subsystem of 2702.465 (emmamglass/bacterialvaginosis_interactions), a genome-scale metabolic model of Gardnerella vaginalis. It holds 10 reactions and 11 genes.
The model file names no subsystems; reactions are grouped by the subsystem or pathway that their identifiers have in BiGG, VMH, KEGG or MetaCyc, so a group may be only a fragment of its pathway.
Identifiers like blo:BL0493 are KEGG genes, often of other species, which seem to stand in for this genome's matching genes.

reaction | equation | compartment | EC | gene rule | PMID
rxn27724_c: Aspartate Kinase | L-Aspartate + ATP ⇌ ADP + 4-Phospho-L-aspartate | cytosol | 2.7.2.4 | blo:BL0493 or gvg:HMPREF0421_20042 | -
rxn33374_c: Aspartate-Semialdehyde Dehydrogenase | NADPH + H+ + 4-Phospho-L-aspartate ⇌ L-Aspartate4-semialdehyde + NADP + Phosphate | cytosol | 1.2.1.11 | gva:HMPREF0424_0130 or kci:CKCE_0405 | -
rxn27933_c: Homoserine Dehydrogenase | NAD + L-Homoserine ⇌ NADH + H+ + L-Aspartate4-semialdehyde | cytosol | 1.1.1.3 | gva:HMPREF0424_1231 | -
rxn27932_c: Homoserine Dehydrogenase | NADP + L-Homoserine ⇌ NADPH + H+ + L-Aspartate4-semialdehyde | cytosol | 1.1.1.3 | gva:HMPREF0424_1231 | -
rxn30983_c: L-O-Phosphoserine phosphohydrolase | H2O + phosphoserine → L-Serine + Phosphate | cytosol | 3.1.3.3 | bsr:I33_1482 | -
rxn38130_c: 5,10-Methylenetetrahydrofolate:glycine hydroxymethyltransferase | Tetrahydrofolate + L-Serine ⇌ Glycine + 5-10-Methylenetetrahydrofolate + H2O | cytosol | 2.1.2.1 | emt:CPZ25_004365 | -
rxn32961_c: L-Serine Ammonia-Lyase | L-Serine → NH3 + Pyruvate | cytosol | 4.2.1.13, 4.3.1.17, 4.3.1.19 | gva:HMPREF0424_0569 | -
rxn01964_c: L-Serine Hydro-Lyase [Adding 1-C-(Indol-3-Yl)Glycerol 3-Phosphate; L-Tryptophan And Glyceraldehyde-3-Phosphate-Forming] | L-Serine + Indoleglycerol phosphate ⇌ L-Tryptophan + H2O + Glyceraldehyde3-phosphate | cytosol | 4.2.1.20 | - | -
rxn38153_c: ATP:L-homoserine O-phosphotransferase | L-Homoserine + ATP → O-Phospho-L-homoserine + ADP + H+ | cytosol | 2.7.1.39 | gvg:HMPREF0421_20316 or gva:HMPREF0424_1230 | -
rxn31088_c: O-Phospho-L-homoserine phospho-lyase (adding water) | H2O + O-Phospho-L-homoserine → L-Threonine + Phosphate | cytosol | 4.2.3.1, 4.2.99.2 | gva:HMPREF0424_1019 | -

Genes: blo:BL0493, gvg:HMPREF0421_20042, bsr:I33_1482, gvg:HMPREF0421_20316, gva:HMPREF0424_1230, emt:CPZ25_004365, gva:HMPREF0424_0130, kci:CKCE_0405, gva:HMPREF0424_0569, gva:HMPREF0424_1231, gva:HMPREF0424_1019